Cardiolipin Biosynthesis CL(10:0/11:0/i-17:0/21:0) (SMP0176360, PW178052)

Organism: Homo sapiens
Category: Metabolic

Summary:
Cardiolipin (CL) is an important component of the inner mitochondrial membrane where it constitutes about 20% of the total lipid composition. It is essential for the optimal function of numerous enzymes that are involved in mitochondrial energy metabolism (Wikipedia). Cardiolipin biosynthesis occurs mainly in the mitochondria, but there also exists an alternative synthesis route for CDP-diacylglycerol that takes place in the endoplasmic reticulum. This second route may supplement this pathway. All membrane-localized enzymes are coloured dark green in the image. First, dihydroxyacetone phosphate (or glycerone phosphate) from glycolysis is used by the cytosolic enzyme glycerol-3-phosphate dehydrogenase [NAD(+)] to synthesize sn-glycerol 3-phosphate. Second, the mitochondrial outer membrane enzyme glycerol-3-phosphate acyltransferase esterifies an acyl-group to the sn-1 position of sn-glycerol 3-phosphate to form 1-acyl-sn-glycerol 3-phosphate (lysophosphatidic acid or LPA). Third, the enzyme 1-acyl-sn-glycerol-3-phosphate acyltransferase converts LPA into phosphatidic acid (PA or 1,2-diacyl-sn-glycerol 3-phosphate) by esterifying an acyl-group to the sn-2 position of the glycerol backbone. PA is then transferred to the inner mitochondrial membrane to continue cardiolipin synthesis. Fourth, magnesium-dependent phosphatidate cytidylyltransferase catalyzes the conversion of PA into CDP-diacylglycerol. Fifth, CDP-diacylglycerol--glycerol-3-phosphate 3-phosphatidyltransferase synthesizes phosphatidylglycerophosphate (PGP). Sixth, phosphatidylglycerophosphatase and protein-tyrosine phosphatase dephosphorylates PGP to form phosphatidylglycerol (PG). Last, cardiolipin synthase catalyzes the synthesis of cardiolipin by transferring a phosphatidyl group from a second CDP-diacylglycerol to PG. It requires a divalent metal cation cofactor.

References:
PMID 16678169, PMID 21173190, PMID 22409430, PMID 16460752, PMID 24549054, PMID 7772607, PMID 14702039, PMID 17974005